Ascorbate and aldarate metabolism in Eisenbergiella tayi
Subsystem of 1432052.3 (emmamglass/ProbioticsAndWomensHealth), a genome-scale metabolic model of Eisenbergiella tayi. It holds 6 reactions and 11 genes.
The model file names no subsystems; reactions are grouped by the subsystem or pathway that their identifiers have in BiGG, VMH, KEGG or MetaCyc, so a group may be only a fragment of its pathway.
Identifiers like ccz:CCALI_02601 are KEGG genes, often of other species, which seem to stand in for this genome's matching genes.

1. L-Galactose:Nad+ 1-Oxidoreductase (rxn07490_c), EC 1.1.1.122, 1.1.1.316
   L-Galactose + NAD <=> L-Galactono-1,4-lactone + NADH + H+  (cytosol)
   Genes: ccz:CCALI_02601 or cohn:KCTCHS21_21120 or palb:EJC50_05875

2. D-Glucuronolactone:NAD+ oxidoreductase (rxn02122_c), EC 1.2.1.3
   Glucurone + 2 H2O + NAD <=> D-Glucarate + NADH + 3 H+  (cytosol)
   Genes: blau:DQQ01_10875

3. rxn07486 (rxn07486_c), EC 2.7.1.69
   L-Ascorbate + Protein N-pros-phosphohistidine <=> L-Ascorbate 6-phosphate + Protein histidine  (cytosol)
   Genes: bcir:C2I06_15950 or psub:Pelsub_P1618 or spoa:EQM13_17535 or psub:Pelsub_P1616

4. L-Arabinono-1,4-lactone lactonohydrolase (rxn01830_c), EC 3.1.1.15
   L-Arabinono-1,4-lactone + H2O <=> L-Arabinonate + H+  (cytosol)
   Genes: cgy:CGLY_11180

5. L-Gulono-1,4-lactone lactonohydrolase (rxn32924_c), EC 3.1.1.17, 3.1.1.25
   L-Gulonolactone + H2O <=> H+ + Gulonate  (cytosol)
   Genes: mpro:BJP34_11355

6. 2-Dehydro-3-deoxy-L-arabinonate hydro-lyase (rxn01633_c), EC 4.2.1.141, 4.2.1.43
   2-Dehydro-3-deoxy-L-pentonate => H2O + 2,5-Dioxopentanoate  (cytosol)
   Genes: nov:TQ38_023065